One carbon pool by folate in Acetohalobium arabaticum (strain ATCC 49924 / DSM 5501 / Z-7288)
Subsystem of Path2Models BMID000000140418, a genome-scale metabolic model of Acetohalobium arabaticum (strain ATCC 49924 / DSM 5501 / Z-7288). It holds 25 reactions and 37 genes.
The model assigns no subsystems; reactions are grouped by the KEGG pathway of their KEGG reaction, so a group may be only a fragment of its pathway. Arrows are two-way because the pipeline did not curate directions.

1. 5,10-methylenetetrahydrofolate,NADPH:dUMP C-methyltransferase, EC 2.1.1.148
   H(+) + (6R)-5,10-methylenetetrahydrofolate + dUMP + NADPH ⇌ dTMP + NADP(+) + (6S)-5,6,7,8-tetrahydrofolate  (intracellular)
   Genes: Acear_0143 or MetaCyc_GHPK_168_MONOMER
   KEGG R06613

2. 5,10-Methylenetetrahydrofolate:dUMP C-methyltransferase, EC 2.1.1.45
   (6R)-5,10-methylenetetrahydrofolate + dUMP ⇌ dTMP + dihydrofolate(2-)  (intracellular)
   KEGG R02101

3. 5,6,7,8-tetrahydrofolate:NADP+ oxidoreductase, EC 1.5.1.3
   H(+) + dihydrofolate(2-) + NADPH ⇌ NADP(+) + (6S)-5,6,7,8-tetrahydrofolate  (intracellular)
   KEGG R00939

4. 5-methyltetrahydrofolate:NADP+ oxidoreductase, EC 1.5.1.20, 1.7.99.5
   H(+) + (6R)-5,10-methylenetetrahydrofolate + NADPH ⇌ 5-methyltetrahydrofolate(2-) + NADP(+)  (intracellular)
   Genes: Acear_0575
   KEGG R01224

5. 5-Methyltetrahydrofolate:L-homocysteine S-methyltransferase, EC 2.1.1.13, 2.1.1.14
   L-methionine zwitterion + (6S)-5,6,7,8-tetrahydrofolate ⇌ homocysteine zwitterion + 5-methyltetrahydrofolate(2-)  (intracellular)
   Genes: Acear_0445 or Acear_1056 or Acear_1072 or Acear_1220 or Acear_1271 or MetaCyc_GHPK_484_MONOMER or MetaCyc_GHPK_485_MONOMER or MetaCyc_GHPK_996_MONOMER or MetaCyc_GHPK_1020_MONOMER or MetaCyc_GHPK_1021_MONOMER or MetaCyc_GHPK_1118_MONOMER or MetaCyc_GHPK_1120_MONOMER or MetaCyc_GHPK_1123_MONOMER or MetaCyc_GHPK_1288_MONOMER or MetaCyc_GHPK_1289_MONOMER or MetaCyc_GHPK_1339_MONOMER
   KEGG R00946

6. 5-methyltetrahydrofolate:NAD+ oxidoreductase, EC 1.5.1.20
   H(+) + NADH(2-) + (6R)-5,10-methylenetetrahydrofolate ⇌ 5-methyltetrahydrofolate(2-) + NAD(+)  (intracellular)
   Genes: Acear_0575 or MetaCyc_GHPK_621_MONOMER
   KEGG R07168

7. 5-methyltetrahydrofolate:ferredoxin oxidoreductase, EC 1.5.7.1
   2 H(+) + 2 reduced ferredoxin + (6R)-5,10-methylenetetrahydrofolate ⇌ 2 oxidized ferredoxin + 5-methyltetrahydrofolate(2-)  (intracellular)
   Genes: Acear_0575 or MetaCyc_GHPK_621_MONOMER
   KEGG R01217

8. Trimethylsulfonium:tetrahydrofolate N-methyltransferase, EC 2.1.1.19
   H(+) + 5-methyltetrahydrofolate(2-) + dimethyl sulfide ⇌ trimethylsulfonium + (6S)-5,6,7,8-tetrahydrofolate  (intracellular)
   KEGG R02573

9. 10-Formyltetrahydrofolate:5'-phosphoribosylglycinamide formyltransferase, EC 2.1.2.2
   H(+) + N(2)-formyl-N(1)-(5-phospho-D-ribosyl)glycinamide(2-) + (6S)-5,6,7,8-tetrahydrofolate ⇌ 10-formyltetrahydrofolate(2-) + N(1)-(5-phospho-D-ribosyl)glycinamide(1-)  (intracellular)
   Genes: Acear_2311 or Acear_0112 or Acear_2310 or MetaCyc_GHPK_2396_MONOMER
   KEGG R04325

10. 10-Formyltetrahydrofolate:5'-phosphoribosyl-5-amino-4-imidazolecarboxamide formyltransferase, EC 2.1.2.3
   10-formyltetrahydrofolate(2-) + 5-amino-1-(5-phospho-D-ribosyl)imidazole-4-carboxamide(2-) ⇌ 5-formamido-1-(5-phospho-D-ribosyl)imidazole-4-carboxamide(2-) + (6S)-5,6,7,8-tetrahydrofolate  (intracellular)
   Genes: Acear_2310 or Acear_0112 or Acear_2311 or MetaCyc_GHPK_2395_MONOMER
   KEGG R04560

11. 5,10-Methylenetetrahydrofolate:glycine hydroxymethyltransferase, EC 2.1.2.1
   (6R)-5,10-methylenetetrahydrofolate + H2O + glycine ⇌ L-serine + (6S)-5,6,7,8-tetrahydrofolate  (intracellular)
   Genes: Acear_2230 or MetaCyc_GHPK_2313_MONOMER
   KEGG R00945

12. 5-Formiminotetrahydrofolate:L-glutamate N-formiminotransferase, EC 2.1.2.5, 4.3.1.4
   L-glutamate + 5-formimidoyltetrahydrofolate(2-) ⇌ N-formimidoyl-L-glutamate(1-) + (6S)-5,6,7,8-tetrahydrofolate  (intracellular)
   Genes: Acear_1939 or Acear_1933
   KEGG R02287

13. R04326, EC 2.1.2.2
   H2O + N(1)-(5-phospho-D-ribosyl)glycinamide(1-) + (6R)-5,10-methenyltetrahydrofolate ⇌ 2 H(+) + N(2)-formyl-N(1)-(5-phospho-D-ribosyl)glycinamide(2-) + (6S)-5,6,7,8-tetrahydrofolate  (intracellular)
   Genes: Acear_2311
   KEGG R04326

14. 5-Formyltetrahydrofolate:L-glutamate N-formiminotransferase, EC 2.1.2.5
   H(+) + N-formyl-L-glutamate(2-) + (6S)-5,6,7,8-tetrahydrofolate ⇌ L-glutamate + 5-Formyltetrahydrofolate  (intracellular)
   Genes: Acear_1939
   KEGG R03189

15. 5-Formyltetrahydrofolate cyclo-ligase (ADP-forming), EC 6.3.3.2
   H(+) + ATP + 5-Formyltetrahydrofolate ⇌ H(+) + (6R)-5,10-methenyltetrahydrofolate + ADP + phosphate  (intracellular)
   Genes: Acear_0724
   KEGG R02301

16. 5,10-Methenyltetrahydrofolate 5-hydrolase (decyclizing), EC 3.5.4.9, 6.3.4.3
   H2O + (6R)-5,10-methenyltetrahydrofolate ⇌ H(+) + 10-formyltetrahydrofolate(2-)  (intracellular)
   Genes: Acear_1737 or MetaCyc_GHPK_1176_MONOMER
   KEGG R01655

17. 10-Formyltetrahydrofolate:L-methionyl-tRNA N-formyltransferase, EC 2.1.2.9
   (6S)-5,6,7,8-tetrahydrofolate + N-formylmethionyl-tRNA(fMet) ⇌ 10-formyltetrahydrofolate(2-) + Met-tRNA(Met)  (intracellular)
   Genes: Acear_1441
   KEGG R03940

18. Formate:tetrahydrofolate ligase (ADP-forming), EC 3.5.4.9, 6.3.4.3
   ATP + formate + (6S)-5,6,7,8-tetrahydrofolate ⇌ 10-formyltetrahydrofolate(2-) + ADP + phosphate  (intracellular)
   Genes: Acear_0112 or Acear_2310 or Acear_2311 or MetaCyc_GHPK_126_MONOMER
   KEGG R00943

19. 10-Formyltetrahydrofolate amidohydrolase, EC 3.5.1.10
   H2O + 10-formyltetrahydrofolate(2-) ⇌ H(+) + formate + (6S)-5,6,7,8-tetrahydrofolate  (intracellular)
   KEGG R00944

20. 5-Formiminotetrahydrofolate:glycine N-formiminotransferase, EC 2.1.2.4
   glycine + 5-formimidoyltetrahydrofolate(2-) ⇌ N-formimidoylglycine zwitterion + (6S)-5,6,7,8-tetrahydrofolate  (intracellular)
   Genes: Acear_1939 or MetaCyc_GHPK_2192_MONOMER
   KEGG R02729

21. 5,10-Methylenetetrahydrofolate:D-alanine 2-hydroxymethyltransferase, EC 2.1.2.7
   D-alanine zwitterion + (6R)-5,10-methylenetetrahydrofolate + H2O ⇌ 2-methylserine zwitterion + (6S)-5,6,7,8-tetrahydrofolate  (intracellular)
   Genes: Acear_2230
   KEGG R01225

22. S-aminomethyldihydrolipoylprotein:(6S)-tetrahydrofolate aminomethyltransferase (ammonia-forming), EC 2.1.2.10
   NH4(+) + dihydrolipoylprotein + (6R)-5,10-methylenetetrahydrofolate ⇌ (6S)-5,6,7,8-tetrahydrofolate + S(8)-aminomethyldihydrolipoylprotein  (intracellular)
   Genes: Acear_2230
   KEGG R04125

23. 5,10-methylenetetrahydrofolate:NADP+ oxidoreductase, EC 1.5.1.5
   (6R)-5,10-methylenetetrahydrofolate + NADP(+) ⇌ (6R)-5,10-methenyltetrahydrofolate + NADPH  (intracellular)
   Genes: Acear_1737 or MetaCyc_GHPK_1819_MONOMER
   KEGG R01220

24. 5,10-methylenetetrahydrofolate:NAD+ oxidoreductase, EC 1.5.1.15, 1.5.1.5
   (6R)-5,10-methylenetetrahydrofolate + NAD(+) ⇌ NADH(2-) + (6R)-5,10-methenyltetrahydrofolate  (intracellular)
   Genes: Acear_1737 or MetaCyc_GHPK_1819_MONOMER
   KEGG R01218

25. 5-Formiminotetrahydrofolate ammonia-lyase (cyclizing), EC 4.3.1.4
   2 H(+) + 5-formimidoyltetrahydrofolate(2-) ⇌ NH4(+) + (6R)-5,10-methenyltetrahydrofolate  (intracellular)
   Genes: MetaCyc_GHPK_2023_MONOMER
   KEGG R02302

Genes: Acear_2311, Acear_0112, Acear_2310, MetaCyc_GHPK_2396_MONOMER, MetaCyc_GHPK_2395_MONOMER, Acear_0143, MetaCyc_GHPK_168_MONOMER, Acear_2230, MetaCyc_GHPK_2313_MONOMER, Acear_0445, Acear_1056, Acear_1072, Acear_1220, Acear_1271, MetaCyc_GHPK_484_MONOMER, MetaCyc_GHPK_485_MONOMER, MetaCyc_GHPK_996_MONOMER, MetaCyc_GHPK_1020_MONOMER, MetaCyc_GHPK_1021_MONOMER, MetaCyc_GHPK_1118_MONOMER, MetaCyc_GHPK_1120_MONOMER, MetaCyc_GHPK_1123_MONOMER, MetaCyc_GHPK_1288_MONOMER, MetaCyc_GHPK_1289_MONOMER, MetaCyc_GHPK_1339_MONOMER, Acear_1939, Acear_1933, Acear_0575, MetaCyc_GHPK_621_MONOMER, Acear_1737, MetaCyc_GHPK_1176_MONOMER, MetaCyc_GHPK_1819_MONOMER, Acear_0724, Acear_1441, MetaCyc_GHPK_126_MONOMER, MetaCyc_GHPK_2192_MONOMER, MetaCyc_GHPK_2023_MONOMER